Tryptophan metabolism in Capnocytophaga ochracea DSM 7271
Subsystem of 521097.5 (emmamglass/Bacterial_Pathogens_GENRE_Database), a genome-scale metabolic model of Capnocytophaga ochracea DSM 7271. It holds 4 reactions and 5 genes.
The model file names no subsystems; reactions are grouped by the subsystem or pathway that their identifiers have in BiGG, VMH, KEGG or MetaCyc, so a group may be only a fragment of its pathway.
Identifiers like coc:Coch_1738 are KEGG genes, often of other species, which seem to stand in for this genome's matching genes.

1. 2-Oxoadipate Dehydrogenase Complex (rxn33618_c), EC 1.2.4.2, 1.8.1.4, 2.3.1.61
   NAD + CoA + 2-Oxoadipate <-> NADH + CO2 + Glutaryl-CoA  (cytosol)
   Genes: coc:Coch_1738

2. 2-Aminomuconate Aminohydrolase (rxn02743_c), EC 3.5.99.5
   o-Aminomuconate + H2O -> 4-Oxalocrotonate + NH3  (cytosol)
   Genes: dko:I596_660

3. L-Tryptophan:oxygen 2-oxidoreductase(decarboxylating) (rxn00479_c), EC 1.13.12.3
   O2 + L-Tryptophan -> Indole-3-acetamide + H2O + CO2  (cytosol)

4. Indole Acetamide Hydrolase (rxn38702_c), EC 3.5.1.4
   Indole-3-acetamide + H2O -> Indoleacetate + NH3  (cytosol)
   Genes: lagg:B0E33_10030 or vei:Veis_0353 or pcay:FRD00_18200